One subsystem of AGORA2 Escherichia coli p0305293 5, a genome-scale metabolic model of Escherichia coli p0305293 5, version 2.01: 6 reactions and 3 genes.

reaction | equation | compartment | EC | gene rule | PMID
carbamate hydro-lyase | Cyanate + H2O → Carbamate | cytosol | 4.2.1.104 | ECP03052935_RS04035 | -
carbamate hydro-lyase | Carbamate + 2 H+ ⇌ CO2 + Ammonium | cytosol | 4.2.1.104 | ECP03052935_RS04035 | -
Cyanate C-N-lyase | Cyanate + H+ + Bicarbonate ⇌ Carbamate + CO2 | cytosol | - | ECP03052935_RS04035 | -
nitric oxide dioxygenase | NADH + 2 Nitric oxide + 2 O2 → H+ + NAD+ + 2 Nitrate | cytosol | 1.14.12.17 | 1116093.3.3158_88.peg | -
nitric oxide dioxygenase | NADPH + 2 Nitric oxide + 2 O2 → H+ + NADP+ + 2 Nitrate | cytosol | 1.14.12.17 | 1116093.3.3158_88.peg | -
Ureidoglycolate hydrolase | H2O + 2 H+ + (-)-Ureidoglycolate → CO2 + glyoxylate + 2 Ammonium | cytosol | 3.5.3.19 | ECP03052935_RS04790 | -

Genes: ECP03052935_RS04035, 1116093.3.3158_88.peg, ECP03052935_RS04790

Subsystem: Nitrogen metabolism